Glycine, serine and threonine metabolism in an organism or community that the file does not name
Subsystem of BF_RA_Cellulose (itsamit/BovineGut), a genome-scale metabolic model of an organism or community that the file does not name. It holds 44 reactions and 47 genes.
The model file names no subsystems; reactions are grouped by the subsystem or pathway that their identifiers have in BiGG, VMH, KEGG or MetaCyc, so a group may be only a fragment of its pathway.

1. ATP:L-aspartate 4-phosphotransferase (rxn00337_c0ra), EC 2.7.2.4
   ATP + L-Aspartate <=> 4-Phospho-L-aspartate + ADP  (c0ra)
   Genes: fig|6666666.1104744.peg.3366 or fig|6666666.1104744.peg.2253

2. L-Aspartate-4-semialdehyde:NADP+ oxidoreductase (phosphorylating) (rxn01643_c0ra), EC 1.2.1.11
   NADPH + H+ + 4-Phospho-L-aspartate => NADP + Phosphate + L-Aspartate4-semialdehyde  (c0ra)
   Genes: fig|6666666.1104744.peg.2404 or fig|6666666.1104744.peg.2404

3. L-Homoserine:NAD+ oxidoreductase (rxn01301_c0ra), EC 1.1.1.3
   L-Homoserine + NAD <=> L-Aspartate4-semialdehyde + NADH + H+  (c0ra)
   Genes: fig|6666666.1104744.peg.3414 or fig|6666666.1104744.peg.3366 or fig|6666666.1104744.peg.3414 or fig|6666666.1104744.peg.3366

4. L-Homoserine:NADP+ oxidoreductase (rxn01302_c0ra), EC 1.1.1.3
   NADP + L-Homoserine <=> NADPH + H+ + L-Aspartate4-semialdehyde  (c0ra)
   Genes: fig|6666666.1104744.peg.3366 or fig|6666666.1104744.peg.3414 or fig|6666666.1104744.peg.3414 or fig|6666666.1104744.peg.3366

5. ATP:(R)-glycerate 3-phosphotransferase (rxn01102_c0ra), EC 2.7.1.31
   Glycerate + ATP <=> 3-Phosphoglycerate + ADP + H+  (c0ra)
   Genes: fig|6666666.1104744.peg.797 or fig|6666666.1104744.peg.3453

6. 3-Phospho-D-glycerate:NAD+ 2-oxidoreductase (rxn01101_c0ra), EC 1.1.1.95
   NAD + 3-Phosphoglycerate <=> 3-Phosphonooxypyruvate + NADH + H+  (c0ra)
   Genes: fig|6666666.1104744.peg.3312 or fig|6666666.1104744.peg.1113

7. 3-Phosphoserine:2-oxoglutarate aminotransferase (rxn02914_c0ra), EC 2.6.1.52
   2-Oxoglutarate + phosphoserine <=> L-Glutamate + 3-Phosphonooxypyruvate  (c0ra)
   Genes: fig|6666666.1104744.peg.1111

8. ATP:L-homoserine O-phosphotransferase (rxn01300_c0ra), EC 2.7.1.39
   ATP + L-Homoserine <=> O-Phospho-L-homoserine + ADP + H+  (c0ra)
   Genes: fig|6666666.1104744.peg.1937 or fig|6666666.1104744.peg.265

9. O phospho L homoserine phosphate lyase adding waterL threonine forming (rxn01069_c0ra), EC 4.2.3.1, 4.2.99.2
   H2O + O-Phospho-L-homoserine => Phosphate + L-Threonine  (c0ra)
   Genes: fig|6666666.1104744.peg.4050

10. L threonine ammonia lyase 2 oxobutanoate forming (rxn00737_c0ra), EC 4.3.1.19
   L-Threonine => 2-Oxobutyrate + NH3  (c0ra)
   Genes: fig|6666666.1104744.peg.3281

11. L-threonine acetaldehyde-lyase (glycine-forming) (rxn00541_c0ra), EC 4.1.2.5
   L-Threonine <=> Glycine + Acetaldehyde  (c0ra)

12. 5,10-Methylenetetrahydrofolate:glycine hydroxymethyltransferase (rxn00692_c0ra), EC 2.1.2.1
   H2O + Glycine + 5-10-Methylenetetrahydrofolate <=> Tetrahydrofolate + L-Serine  (c0ra)
   Genes: fig|6666666.1104744.peg.2215

13. L serine hydro lyase adding hydrogen sulfide L cysteine forming (rxn05909_c0ra), EC 4.2.1.22
   L-Serine + H+ + H2S <=> H2O + L-Cysteine  (c0ra)
   Genes: fig|6666666.1104744.peg.2628

14. L serine hydro lyase adding 1 C indol 3 ylglycerol 3 phosphate L tryptophan and glyceraldehyde 3 phosphate forming (rxn01964_c0ra), EC 4.2.1.20
   L-Serine + Indoleglycerol phosphate => H2O + L-Tryptophan + Glyceraldehyde3-phosphate  (c0ra)
   Genes: (fig|6666666.1104744.peg.1862) and (fig|6666666.1104744.peg.1863)

15. L-serine hydro-lyase (adding homocysteine; L-cystathionine-forming) (rxn15167_c0ra), EC 4.2.1.22
   L-Serine + Homocysteine <=> (2R)-2-azaniumyl-4-{[(2R)-2-azaniumyl-2-carboxylatoethyl]sulfanyl}butanoate  (c0ra)

16. S aminomethyldihydrolipoylprotein 6S tetrahydrofolate aminomethyltransferase ammonia forming (rxn06600_c0ra), EC 2.1.2.10
   S-Aminomethyldihydrolipoylprotein + Tetrahydrofolate => Dihydrolipolprotein + NH3 + 5-10-Methylenetetrahydrofolate  (c0ra)
   Genes: fig|6666666.1104744.peg.285

17. L-Arginine:glycine amidinotransferase (rxn00404_c0ra), EC 2.1.4.1
   Glycine + L-Arginine <=> Glycocyamine + Ornithine  (c0ra)
   Genes: fig|6666666.1104744.peg.1749

18. Succinyl-CoA:glycine C-succinyl-transferase(decarboxylating) (rxn00599_c0ra), EC 2.3.1.37
   Glycine + Succinyl-CoA => 5-Aminolevulinate + CO2 + CoA  (c0ra)

19. O phospho L serine phosphohydrolase (rxn00420_c0ra), EC 3.1.3.3
   phosphoserine + H2O => Phosphate + L-Serine  (c0ra)
   Genes: fig|6666666.1104744.peg.1937

20. rxn12191 (rxn12191_c0ra), EC 1.1.1.-, 1.1.1.1
   Choline + NADP <=> Betaine aldehyde + NADPH + H+  (c0ra)
   Genes: fig|6666666.1104744.peg.3437 or fig|6666666.1104744.peg.3371 or fig|6666666.1104744.peg.3680

21. choline dehydrogenase (rxn10770_c0ra), EC 1.1.1.1
   NAD + Choline <=> NADH + H+ + Betaine aldehyde  (c0ra)
   Genes: fig|6666666.1104744.peg.3437 or fig|6666666.1104744.peg.3371 or fig|6666666.1104744.peg.3680

22. L cystathionine cysteine lyase deaminating 2 oxobutanoate forming (rxn00742_c0ra), EC 4.4.1.1
   H2O + Cystathionine => NH3 + L-Cysteine + 2-Oxobutyrate  (c0ra)
   Genes: fig|6666666.1104744.peg.2629

23. ATP:L-aspartate 4-phosphotransferase (rxn00337_c0bf), EC 2.7.2.4
   ATP + L-Aspartate <=> 4-Phospho-L-aspartate + ADP  (c0bf)
   Genes: fig|6666666.1032887.peg.3869

24. L-Aspartate-4-semialdehyde:NADP+ oxidoreductase (phosphorylating) (rxn01643_c0bf), EC 1.2.1.11
   NADPH + H+ + 4-Phospho-L-aspartate => NADP + Phosphate + L-Aspartate4-semialdehyde  (c0bf)
   Genes: fig|6666666.1032887.peg.18 or fig|6666666.1032887.peg.18

25. L-Homoserine:NAD+ oxidoreductase (rxn01301_c0bf), EC 1.1.1.3
   L-Homoserine + NAD <=> L-Aspartate4-semialdehyde + NADH + H+  (c0bf)
   Genes: fig|6666666.1032887.peg.3868 or fig|6666666.1032887.peg.3868

26. L-Homoserine:NADP+ oxidoreductase (rxn01302_c0bf), EC 1.1.1.3
   NADP + L-Homoserine <=> NADPH + H+ + L-Aspartate4-semialdehyde  (c0bf)
   Genes: fig|6666666.1032887.peg.3868 or fig|6666666.1032887.peg.3868

27. ATP:(R)-glycerate 3-phosphotransferase (rxn01102_c0bf), EC 2.7.1.31
   Glycerate + ATP <=> 3-Phosphoglycerate + ADP + H+  (c0bf)
   Genes: fig|6666666.1032887.peg.1300 or fig|6666666.1032887.peg.1490

28. 3-Phospho-D-glycerate:NAD+ 2-oxidoreductase (rxn01101_c0bf), EC 1.1.1.95
   NAD + 3-Phosphoglycerate <=> 3-Phosphonooxypyruvate + NADH + H+  (c0bf)
   Genes: fig|6666666.1032887.peg.3593 or fig|6666666.1032887.peg.1304 or fig|6666666.1032887.peg.2760 or fig|6666666.1032887.peg.413

29. 3-Phosphoserine:2-oxoglutarate aminotransferase (rxn02914_c0bf), EC 2.6.1.52
   2-Oxoglutarate + phosphoserine <=> L-Glutamate + 3-Phosphonooxypyruvate  (c0bf)
   Genes: fig|6666666.1032887.peg.412

30. ATP:L-homoserine O-phosphotransferase (rxn01300_c0bf), EC 2.7.1.39
   ATP + L-Homoserine <=> O-Phospho-L-homoserine + ADP + H+  (c0bf)
   Genes: fig|6666666.1032887.peg.3688

31. O phospho L homoserine phosphate lyase adding waterL threonine forming (rxn01069_c0bf), EC 4.2.3.1, 4.2.99.2
   H2O + O-Phospho-L-homoserine => Phosphate + L-Threonine  (c0bf)
   Genes: fig|6666666.1032887.peg.3761

32. L threonine ammonia lyase 2 oxobutanoate forming (rxn00737_c0bf), EC 4.3.1.19
   L-Threonine => 2-Oxobutyrate + NH3  (c0bf)
   Genes: fig|6666666.1032887.peg.547

33. L threonine acetaldehyde lyase glycine forming (rxn00541_c0bf), EC 4.1.2.5
   L-Threonine <=> Glycine + Acetaldehyde  (c0bf)
   Genes: fig|6666666.1032887.peg.569

34. 5,10-Methylenetetrahydrofolate:glycine hydroxymethyltransferase (rxn00692_c0bf), EC 2.1.2.1
   H2O + Glycine + 5-10-Methylenetetrahydrofolate <=> Tetrahydrofolate + L-Serine  (c0bf)
   Genes: fig|6666666.1032887.peg.2497

35. L-serine ammonia-lyase (rxn00165_c0bf), EC 4.2.1.13, 4.3.1.17, 4.3.1.19
   L-Serine => NH3 + Pyruvate  (c0bf)
   Genes: (fig|6666666.1032887.peg.734) and (fig|6666666.1032887.peg.735)

36. L serine hydro lyase adding hydrogen sulfide L cysteine forming (rxn05909_c0bf), EC 4.2.1.22
   L-Serine + H+ + H2S <=> H2O + L-Cysteine  (c0bf)
   Genes: fig|6666666.1032887.peg.730

37. L serine hydro lyase adding 1 C indol 3 ylglycerol 3 phosphate L tryptophan and glyceraldehyde 3 phosphate forming (rxn01964_c0bf), EC 4.2.1.20
   L-Serine + Indoleglycerol phosphate => H2O + L-Tryptophan + Glyceraldehyde3-phosphate  (c0bf)
   Genes: (fig|6666666.1032887.peg.3302) and (fig|6666666.1032887.peg.3301)

38. L-serine hydro-lyase (adding homocysteine; L-cystathionine-forming) (rxn15167_c0bf), EC 4.2.1.22
   L-Serine + Homocysteine <=> H2O + (2R)-2-azaniumyl-4-{[(2R)-2-azaniumyl-2-carboxylatoethyl]sulfanyl}butanoate  (c0bf)

39. S aminomethyldihydrolipoylprotein 6S tetrahydrofolate aminomethyltransferase ammonia forming (rxn06600_c0bf), EC 2.1.2.10
   S-Aminomethyldihydrolipoylprotein + Tetrahydrofolate => Dihydrolipolprotein + NH3 + 5-10-Methylenetetrahydrofolate  (c0bf)
   Genes: fig|6666666.1032887.peg.3157

40. Succinyl-CoA:glycine C-succinyl-transferase(decarboxylating) (rxn00599_c0bf), EC 2.3.1.37
   Glycine + Succinyl-CoA + H+ => 5-Aminolevulinate + CO2 + CoA  (c0bf)

41. O phospho L serine phosphohydrolase (rxn00420_c0bf), EC 3.1.3.3
   phosphoserine + H2O => Phosphate + L-Serine  (c0bf)
   Genes: fig|6666666.1032887.peg.3688

42. rxn12191 (rxn12191_c0bf), EC 1.1.1.-, 1.1.1.1
   NADP + Choline <=> Betaine aldehyde + NADPH + H+  (c0bf)
   Genes: fig|6666666.1032887.peg.578 or fig|6666666.1032887.peg.3597

43. choline dehydrogenase (rxn10770_c0bf), EC 1.1.1.1
   NAD + Choline <=> NADH + H+ + Betaine aldehyde  (c0bf)
   Genes: fig|6666666.1032887.peg.578 or fig|6666666.1032887.peg.3597

44. L cystathionine cysteine lyase deaminating 2 oxobutanoate forming (rxn00742_c0bf), EC 4.4.1.1
   H2O + Cystathionine => NH3 + L-Cysteine + 2-Oxobutyrate  (c0bf)
   Genes: fig|6666666.1032887.peg.729

Genes: fig|6666666.1104744.peg.3366, fig|6666666.1104744.peg.2253, fig|6666666.1104744.peg.797, fig|6666666.1104744.peg.3453, fig|6666666.1104744.peg.2215, fig|6666666.1104744.peg.3414, fig|6666666.1104744.peg.2404, fig|6666666.1104744.peg.3281, fig|6666666.1104744.peg.1937, fig|6666666.1104744.peg.265, fig|6666666.1104744.peg.1749, fig|6666666.1104744.peg.3437, fig|6666666.1104744.peg.3371, fig|6666666.1104744.peg.3680, fig|6666666.1104744.peg.4050, fig|6666666.1104744.peg.2628, fig|6666666.1104744.peg.3312, fig|6666666.1104744.peg.1113, fig|6666666.1104744.peg.285, fig|6666666.1104744.peg.2629, fig|6666666.1104744.peg.1862, fig|6666666.1104744.peg.1863, fig|6666666.1104744.peg.1111, fig|6666666.1032887.peg.734, fig|6666666.1032887.peg.735, fig|6666666.1032887.peg.3869, fig|6666666.1032887.peg.1300, fig|6666666.1032887.peg.1490, fig|6666666.1032887.peg.2497, fig|6666666.1032887.peg.3868, fig|6666666.1032887.peg.18, fig|6666666.1032887.peg.547, fig|6666666.1032887.peg.3688, fig|6666666.1032887.peg.578, fig|6666666.1032887.peg.3597, fig|6666666.1032887.peg.3761, fig|6666666.1032887.peg.730, fig|6666666.1032887.peg.3593, fig|6666666.1032887.peg.1304, fig|6666666.1032887.peg.2760, fig|6666666.1032887.peg.413, fig|6666666.1032887.peg.3157, fig|6666666.1032887.peg.729, fig|6666666.1032887.peg.569, fig|6666666.1032887.peg.3302, fig|6666666.1032887.peg.3301, fig|6666666.1032887.peg.412